Pathway: Butanoate metabolism - Chlorobium phaeobacteroides DSM 266
KEGG pathway cph00650
Organism: Chlorobium phaeobacteroides DSM 266 (Prokaryotes > Bacteria > Chlorobiota > Chlorobium)
Genes are placed on KEGG's reference pathway by orthology. The organism may not use every step.
Class: Metabolism > Carbohydrate metabolism

[Genes]
* Cpha266_0101: succinate dehydrogenase subunit
* Cpha266_0177: succinate dehydrogenase subunit
* Cpha266_0100: succinate dehydrogenase subunit
* Cpha266_0176: succinate dehydrogenase subunit
* Cpha266_0102: succinate dehydrogenase subunit
